Chloroalkane and chloroalkene degradation in Mycoplasmoides pneumoniae
Subsystem of 2104.464 (emmamglass/Bacterial_Pathogens_GENRE_Database), a genome-scale metabolic model of Mycoplasmoides pneumoniae. It holds 6 reactions and 2 genes.
The model file names no subsystems; reactions are grouped by the subsystem or pathway that their identifiers have in BiGG, VMH, KEGG or MetaCyc, so a group may be only a fragment of its pathway.
Identifiers like phb:HYN04_09505 are KEGG genes, often of other species, which seem to stand in for this genome's matching genes.

1. cis-3-Chloro-2-propene-1-ol:NAD+ oxidoreductase (rxn14089_c), EC 1.1.1.1
   cis-3-Chloro-2-propene-1-ol + NAD ⇌ cis-3-Chloroallyl aldehyde + NADH + H+  (cytosol)
   Genes: phb:HYN04_09505

2. Formaldehyde dehydrogenase (rxn33272_c), EC 1.2.1.46
   Formaldehyde + H2O + NAD ⇌ Formate + NADH + 2 H+  (cytosol)
   Genes: strd:NI25_19920

3. toluene dioxygenase (rxn16014_c), EC 1.14.12.11
   TCE + 2 H2O ⇌ Formate + 3 Cl-  (cytosol)

4. R09158 (rxn16020_c)
   Trichloroacetate → CO2  (cytosol)

5. R09147 (rxn16009_c), EC 1.14.-.-
   TCE → TCE epoxide  (cytosol)

6. R09144 (rxn16006_c)
   TCE epoxide → Glyoxalate  (cytosol)